# Carbon metabolism - Tomitella fengzijianii
KEGG pathway toy01200
Organism: Tomitella fengzijianii (Prokaryotes > Bacteria > Actinomycetota > Tomitella)
Derived from the reference map by orthology, which does not show that the pathway is active here.
Class: Pathway map

Carbon metabolism is the most basic aspect of life. This map presents an overall view of central carbon metabolism, where the number of carbons is shown for each compound denoted by a circle, excluding a cofactor (CoA, CoM, THF, or THMPT) that is replaced by an asterisk. The map contains carbon utilization pathways of glycolysis (map00010), pentose phosphate pathway (map00030), and citrate cycle (map00020), and six known carbon fixation pathways (map00710 and map00720) as well as some pathways of methane metabolism (map00680). The six carbon fixation pathways are: (1) reductive pentose phosphate cycle (Calvin cycle) in plants and cyanobacteria that perform oxygenic photosynthesis, (2) reductive citrate cycle in photosynthetic green sulfur bacteria and some chemolithoautotrophs, (3) 3-hydroxypropionate bi-cycle in photosynthetic green nonsulfur bacteria, two variants of 4-hydroxybutyrate pathways in Crenarchaeota called (4) hydroxypropionate-hydroxybutyrate cycle and (5) dicarboxylate-hydroxybutyrate cycle, and (6) reductive acetyl-CoA pathway in methanogenic bacteria.

[Pentose phosphate pathway (Pentose phosphate cycle) (module M00004, complete in this genome)]
1) beta-D-Glucose 6-phosphate => D-Glucono-1,5-lactone 6-phosphate. beta-D-Glucose 6-phosphate + NADP+ <=> D-Glucono-1,5-lactone 6-phosphate + NADPH + H+ (R02736, EC 1.1.1.363, 1.1.1.49). Catalysed by glucose-6-phosphate 1-dehydrogenase: zwf (FO059_08985), FO059_16290. Alternatively: beta-D-Glucose 6-phosphate + NAD+ <=> D-Glucono-1,5-lactone 6-phosphate + NADH + H+ (R10907, EC 1.1.1.363). Catalysed by glucose-6-phosphate 1-dehydrogenase: zwf, FO059_16290.
2) D-Glucono-1,5-lactone 6-phosphate => 6-Phospho-D-gluconate. D-Glucono-1,5-lactone 6-phosphate + H2O <=> 6-Phospho-D-gluconate (R02035, EC 3.1.1.31). Catalysed by 6-phosphogluconolactonase: pgl (FO059_08995).
3) 6-Phospho-D-gluconate => D-Ribulose 5-phosphate. 6-Phospho-D-gluconate + NADP+ <=> D-Ribulose 5-phosphate + CO2 + NADPH + H+ (R01528, EC 1.1.1.44). Catalysed by 6-phosphogluconate dehydrogenase: gndA (FO059_08315). Alternatively: 6-Phospho-D-gluconate + NAD+ <=> D-Ribulose 5-phosphate + CO2 + NADH + H+ (R10221, EC 1.1.1.343). Catalysed by 6-phosphogluconate dehydrogenase: gndA.
4) D-Ribulose 5-phosphate <=> D-Xylulose 5-phosphate (R01529, EC 5.1.3.1). Catalysed by ribulose-phosphate 3-epimerase: rpe (FO059_09090).
5) From the product of step 3: D-Ribulose 5-phosphate <=> D-Ribose 5-phosphate. D-Ribose 5-phosphate <=> D-Ribulose 5-phosphate (R01056, EC 5.3.1.6). Catalysed by ribose 5-phosphate isomerase B: FO059_13025.
6) D-Ribose 5-phosphate + D-Xylulose 5-phosphate <=> Sedoheptulose 7-phosphate + D-Glyceraldehyde 3-phosphate. Sedoheptulose 7-phosphate + D-Glyceraldehyde 3-phosphate <=> D-Ribose 5-phosphate + D-Xylulose 5-phosphate (R01641, EC 2.2.1.1). Catalysed by transketolase: FO059_08975.
7) Sedoheptulose 7-phosphate + D-Glyceraldehyde 3-phosphate <=> D-Erythrose 4-phosphate + D-Fructose 6-phosphate (R08575, EC 2.2.1.2). Catalysed by transaldolase: tal (FO059_08980).
8) D-Erythrose 4-phosphate + D-Xylulose 5-phosphate <=> D-Fructose 6-phosphate + D-Glyceraldehyde 3-phosphate. D-Fructose 6-phosphate + D-Glyceraldehyde 3-phosphate <=> D-Erythrose 4-phosphate + D-Xylulose 5-phosphate (R01067, EC 2.2.1.1). Catalysed by transketolase: FO059_08975.
9) D-Fructose 6-phosphate <=> alpha-D-Glucose 6-phosphate. alpha-D-Glucose 6-phosphate <=> D-Fructose 6-phosphate (R13199, EC 5.3.1.9). Catalysed by glucose-6-phosphate isomerase: FO059_06305.
10) alpha-D-Glucose 6-phosphate <=> beta-D-Glucose 6-phosphate (R02739, EC 5.3.1.9). Catalysed by glucose-6-phosphate isomerase: FO059_06305.

[Glycolysis (Embden-Meyerhof pathway), glucose => pyruvate (module M00001, complete in this genome)]
1) alpha-D-Glucose => alpha-D-Glucose 6-phosphate. ATP + alpha-D-Glucose <=> ADP + alpha-D-Glucose 6-phosphate (R01786, EC 2.7.1.2). Catalysed by glucokinase: FO059_11900. Alternatively: Polyphosphate + alpha-D-Glucose <=> Polyphosphate + alpha-D-Glucose 6-phosphate (R02189, EC 2.7.1.63). Catalysed by polyphosphate glucokinase: FO059_10050.
2) alpha-D-Glucose 6-phosphate <=> D-Fructose 6-phosphate. Reaction R13199 (FO059_06305), as in step 9 of module M00004.
3) D-Fructose 6-phosphate => D-Fructose 1,6-bisphosphate. ATP + D-Fructose 6-phosphate <=> ADP + D-Fructose 1,6-bisphosphate (R00756, EC 2.7.1.11). Catalysed by ATP-dependent phosphofructokinase / diphosphate-dependent phosphofructokinase: FO059_10975.
4) D-Fructose 1,6-bisphosphate <=> Glycerone phosphate + D-Glyceraldehyde 3-phosphate (R01068, EC 4.1.2.13). Catalysed by fructose-bisphosphate aldolase, class II: fbaA (FO059_15340).
5) Glycerone phosphate <=> D-Glyceraldehyde 3-phosphate. D-Glyceraldehyde 3-phosphate <=> Glycerone phosphate (R01015, EC 5.3.1.1). Catalysed by triosephosphate isomerase (TIM): FO059_09030.
6) D-Glyceraldehyde 3-phosphate <=> 3-Phospho-D-glyceroyl phosphate. D-Glyceraldehyde 3-phosphate + Orthophosphate + NAD+ <=> 3-Phospho-D-glyceroyl phosphate + NADH + H+ (R01061, EC 1.2.1.12). Catalysed by glyceraldehyde 3-phosphate dehydrogenase (phosphorylating): gap (FO059_09040).
7) 3-Phospho-D-glyceroyl phosphate <=> 3-Phospho-D-glycerate. ATP + 3-Phospho-D-glycerate <=> ADP + 3-Phospho-D-glyceroyl phosphate (R01512, EC 2.7.2.3). Catalysed by phosphoglycerate kinase: FO059_09035.
8) 3-Phospho-D-glycerate <=> 2-Phospho-D-glycerate. 2-Phospho-D-glycerate <=> 3-Phospho-D-glycerate (R01518, EC 5.4.2.11). Catalysed by 2,3-bisphosphoglycerate-dependent phosphoglycerate mutase: FO059_14300.
9) 2-Phospho-D-glycerate <=> Phosphoenolpyruvate. 2-Phospho-D-glycerate <=> Phosphoenolpyruvate + H2O (R00658, EC 4.2.1.11). Catalysed by enolase 1/2/3: FO059_06795.
10) Phosphoenolpyruvate => Pyruvate. ATP + Pyruvate <=> ADP + Phosphoenolpyruvate (R00200, EC 2.7.1.40). Catalysed by pyruvate kinase: pyk (FO059_11450).

[Citrate cycle (TCA cycle, Krebs cycle) (module M00009, complete in this genome)]
1) Acetyl-CoA + Oxaloacetate <=> Citrate. Citrate + CoA <=> Acetyl-CoA + H2O + Oxaloacetate (R00351, EC 2.3.3.1, 2.3.3.5). Catalysed by citrate synthase: FO059_06095, FO059_06100, FO059_17175; 2-methylcitrate synthase: FO059_05710.
2) Citrate => Isocitrate. Citrate <=> cis-Aconitate + H2O (R01325, EC 4.2.1.3). Catalysed by aconitate hydratase A / 2-methylisocitrate dehydratase: FO059_00985, FO059_04560, acnA (FO059_08880). Then: Isocitrate <=> cis-Aconitate + H2O (R01900, EC 4.2.1.3). Catalysed by aconitate hydratase A / 2-methylisocitrate dehydratase: FO059_00985, FO059_04560, acnA. Alternatively: Citrate <=> Isocitrate (R01324, EC 4.2.1.3). Catalysed by aconitate hydratase A / 2-methylisocitrate dehydratase: FO059_00985, FO059_04560, acnA.
3) Isocitrate => 2-Oxoglutarate. Isocitrate + NADP+ <=> Oxalosuccinate + NADPH + H+ (R01899, EC 1.1.1.42). Catalysed by isocitrate dehydrogenase: FO059_04480. Then: Oxalosuccinate <=> 2-Oxoglutarate + CO2 (R00268, EC 1.1.1.42). Catalysed by isocitrate dehydrogenase: FO059_04480. Alternatively: Isocitrate + NADP+ <=> 2-Oxoglutarate + CO2 + NADPH + H+ (R00267, EC 1.1.1.42). Catalysed by isocitrate dehydrogenase: FO059_04480.
4) 2-Oxoglutarate + Enzyme N6-(lipoyl)lysine => [Dihydrolipoyllysine-residue succinyltransferase] S-succinyldihydrolipoyllysine. 2-Oxoglutarate + Thiamin diphosphate <=> 3-Carboxy-1-hydroxypropyl-ThPP + CO2 (R00621, EC 1.2.4.2). Catalysed by multifunctional 2-oxoglutarate metabolism enzyme: FO059_07815. Then: 3-Carboxy-1-hydroxypropyl-ThPP + Enzyme N6-(lipoyl)lysine <=> [Dihydrolipoyllysine-residue succinyltransferase] S-succinyldihydrolipoyllysine + Thiamin diphosphate (R03316, EC 1.2.4.2). Catalysed by multifunctional 2-oxoglutarate metabolism enzyme: FO059_07815. Alternatively: 2-Oxoglutarate + Enzyme N6-(lipoyl)lysine <=> [Dihydrolipoyllysine-residue succinyltransferase] S-succinyldihydrolipoyllysine + CO2 (R01700, EC 1.2.4.2). Catalysed by multifunctional 2-oxoglutarate metabolism enzyme: FO059_07815.
5) [Dihydrolipoyllysine-residue succinyltransferase] S-succinyldihydrolipoyllysine => Succinyl-CoA + Enzyme N6-(dihydrolipoyl)lysine. Succinyl-CoA + Enzyme N6-(dihydrolipoyl)lysine <=> CoA + [Dihydrolipoyllysine-residue succinyltransferase] S-succinyldihydrolipoyllysine (R02570, EC 2.3.1.61). Catalysed by multifunctional 2-oxoglutarate metabolism enzyme: FO059_07815.
6) Enzyme N6-(dihydrolipoyl)lysine => Enzyme N6-(lipoyl)lysine. Enzyme N6-(dihydrolipoyl)lysine + NAD+ <=> Enzyme N6-(lipoyl)lysine + NADH + H+ (R07618, EC 1.8.1.4). Catalysed by dihydrolipoyl dehydrogenase: lpdA (FO059_14475).
7) Succinyl-CoA <=> Succinate. ATP + Succinate + CoA <=> ADP + Orthophosphate + Succinyl-CoA (R00405, EC 6.2.1.5). Catalysed by succinyl-CoA synthetase alpha subunit: sucD (FO059_06345); succinyl-CoA synthetase beta subunit: sucC (FO059_06340).
8) Succinate <=> Fumarate. Quinone + Succinate <=> Hydroquinone + Fumarate (R02164, EC 1.3.5.1). Catalysed by succinate dehydrogenase flavoprotein subunit: FO059_04570; succinate dehydrogenase iron-sulfur subunit: FO059_04565; succinate dehydrogenase cytochrome b subunit: sdhC (FO059_04580); succinate dehydrogenase membrane anchor subunit: FO059_04575.
9) Fumarate <=> (S)-Malate. (S)-Malate <=> Fumarate + H2O (R01082, EC 4.2.1.2). Catalysed by fumarate hydratase, class I: FO059_07520; fumarate hydratase, class II: FO059_07135.
10) (S)-Malate => Oxaloacetate. (S)-Malate + Quinone <=> Oxaloacetate + Hydroquinone (R00361, EC 1.1.5.4). Catalysed by malate dehydrogenase (quinone): mqo (FO059_10505).

[Methylcitrate cycle (module M00982, complete in this genome)]
1) Oxaloacetate + Propanoyl-CoA <=> 2-Methylcitrate. 2-Methylcitrate + CoA <=> Propanoyl-CoA + Oxaloacetate + H2O (R00931, EC 2.3.3.5). Catalysed by 2-methylcitrate synthase: FO059_05710.
2) 2-Methylcitrate => 2-Methyl-trans-aconitate. Reaction R11263. No gene is listed for this step.
3) 2-Methyl-trans-aconitate => (Z)-But-2-ene-1,2,3-tricarboxylate. Reaction R11264. No gene is listed for this step.
  Alternative to steps 2-3: 2-Methylcitrate => (Z)-But-2-ene-1,2,3-tricarboxylate. 2-Methylcitrate <=> (Z)-But-2-ene-1,2,3-tricarboxylate + H2O (R04424, EC 4.2.1.79). Catalysed by 2-methylcitrate dehydratase: FO059_05720, FO059_17185.
4) (Z)-But-2-ene-1,2,3-tricarboxylate <=> (2S,3R)-3-Hydroxybutane-1,2,3-tricarboxylate. (2S,3R)-3-Hydroxybutane-1,2,3-tricarboxylate <=> (Z)-But-2-ene-1,2,3-tricarboxylate + H2O (R04425, EC 4.2.1.99). Catalysed by aconitate hydratase A / 2-methylisocitrate dehydratase: FO059_00985, FO059_04560, acnA.
5) (2S,3R)-3-Hydroxybutane-1,2,3-tricarboxylate <=> Succinate. (2S,3R)-3-Hydroxybutane-1,2,3-tricarboxylate <=> Pyruvate + Succinate (R00409, EC 4.1.3.30). Catalysed by isocitrate/methylisocitrate lyase: aceA (FO059_14410); methylisocitrate lyase: prpB (FO059_05715), prpB (FO059_17180).
6) Succinate <=> Fumarate. Reaction R02164 (FO059_04570, FO059_04565, sdhC, FO059_04575), as in step 8 of module M00009.
7) Fumarate <=> (S)-Malate. Reaction R01082 (FO059_07520, FO059_07135), as in step 9 of module M00009.
8) (S)-Malate => Oxaloacetate. Reaction R00361 (mqo), as in step 10 of module M00009.

[Glycine cleavage system (module M00621, complete in this genome)]
1) Glycine + Lipoylprotein <=> [Protein]-S8-aminomethyldihydrolipoyllysine + CO2 (R03425, EC 1.4.4.2). Catalysed by glycine cleavage system P protein (glycine dehydrogenase): gcvP (FO059_08290).
2) [Protein]-S8-aminomethyldihydrolipoyllysine + Tetrahydrofolate <=> Dihydrolipoylprotein + 5,10-Methylenetetrahydrofolate + Ammonia (R04125, EC 2.1.2.10). Catalysed by glycine cleavage system T protein (aminomethyltransferase): gcvT (FO059_12045).
3) Dihydrolipoylprotein => Lipoylprotein. Dihydrolipoylprotein + NAD+ <=> Lipoylprotein + NADH + H+ (R03815, EC 1.8.1.4). Catalysed by dihydrolipoyl dehydrogenase: lpdA.
4) From the substrate of step 2: Glycine + Tetrahydrofolate => Ammonia + 5,10-Methylenetetrahydrofolate. Glycine + Tetrahydrofolate + NAD+ <=> 5,10-Methylenetetrahydrofolate + Ammonia + CO2 + NADH + H+ (R01221, EC 1.4.1.27). Catalysed by glycine cleavage system P protein (glycine dehydrogenase): gcvP; dihydrolipoyl dehydrogenase: lpdA; glycine cleavage system T protein (aminomethyltransferase): gcvT; glycine cleavage system H protein: gcvH (FO059_08265).

[Serine biosynthesis, glycerate-3P => serine (module M00020, complete in this genome)]
1) 3-Phospho-D-glycerate => 3-Phosphonooxypyruvate. 3-Phospho-D-glycerate + NAD+ <=> 3-Phosphonooxypyruvate + NADH + H+ (R01513, EC 1.1.1.95). Catalysed by D-3-phosphoglycerate dehydrogenase / 2-oxoglutarate reductase: FO059_10925.
2) 3-Phosphonooxypyruvate => O-Phospho-L-serine. O-Phospho-L-serine + 2-Oxoglutarate <=> 3-Phosphonooxypyruvate + L-Glutamate (R04173, EC 2.6.1.52). Catalysed by phosphoserine aminotransferase: FO059_06090.
3) O-Phospho-L-serine => L-Serine. O-Phospho-L-serine + H2O <=> L-Serine + Orthophosphate (R00582, EC 3.1.3.3). Catalysed by phosphoserine phosphatase: serB (FO059_13410).

[Propanoyl-CoA metabolism, propanoyl-CoA => succinyl-CoA (module M00741, complete in this genome)]
1) Propanoyl-CoA => (S)-Methylmalonyl-CoA. ATP + Propanoyl-CoA + HCO3- <=> ADP + Orthophosphate + (S)-Methylmalonyl-CoA (R01859, EC 6.4.1.3). Catalysed by acetyl-CoA/propionyl-CoA/long-chain acyl-CoA carboxylase, biotin carboxylase, biotin carboxyl carrier protein: FO059_04690; propionyl-CoA/long-chain acyl-CoA carboxylase carboxyl transferase subunit: FO059_04725; acyl-CoA carboxylase epsilon subunit: FO059_04720.
2) (S)-Methylmalonyl-CoA => (R)-Methylmalonyl-CoA. (R)-Methylmalonyl-CoA <=> (S)-Methylmalonyl-CoA (R02765, EC 5.1.99.1). Catalysed by methylmalonyl-CoA/ethylmalonyl-CoA epimerase: mce (FO059_11130).
3) (R)-Methylmalonyl-CoA <=> Succinyl-CoA (R00833, EC 5.4.99.2). Catalysed by methylmalonyl-CoA mutase: scpA (FO059_08795), mutA (FO059_08800).

[Phosphate acetyltransferase-acetate kinase pathway, acetyl-CoA => acetate (module M00579, complete in this genome)]
1) Acetyl-CoA <=> Acetyl phosphate. Acetyl-CoA + Orthophosphate <=> CoA + Acetyl phosphate (R00230, EC 2.3.1.8). Catalysed by phosphate acetyltransferase: FO059_15020.
2) Acetyl phosphate <=> Acetate. ATP + Acetate <=> ADP + Acetyl phosphate (R00315, EC 2.7.2.1). Catalysed by acetate kinase: FO059_15015.

[Reductive pentose phosphate cycle (Calvin cycle) (module M00165, partly present)]
1) CO2 + D-Ribulose 1,5-bisphosphate => 3-Phospho-D-glycerate. Reaction R00024. No gene is listed for this step.
2) 3-Phospho-D-glycerate <=> 3-Phospho-D-glyceroyl phosphate. Reaction R01512 (FO059_09035), as in step 7 of module M00001.
3) 3-Phospho-D-glyceroyl phosphate <=> D-Glyceraldehyde 3-phosphate. Reaction R01061 (gap), as in step 6 of module M00001.
4) D-Glyceraldehyde 3-phosphate <=> Glycerone phosphate. Reaction R01015 (FO059_09030), as in step 5 of module M00001.
5) D-Glyceraldehyde 3-phosphate + Glycerone phosphate <=> D-Fructose 1,6-bisphosphate. Reaction R01068 (fbaA), as in step 4 of module M00001.
6) D-Fructose 1,6-bisphosphate => D-Fructose 6-phosphate. D-Fructose 1,6-bisphosphate + H2O <=> D-Fructose 6-phosphate + Orthophosphate (R00762, EC 3.1.3.11). Catalysed by fructose-1,6-bisphosphatase II: glpX (FO059_07160).
7) D-Fructose 6-phosphate + D-Glyceraldehyde 3-phosphate <=> D-Erythrose 4-phosphate + D-Xylulose 5-phosphate. Reaction R01067 (FO059_08975), as in step 8 of module M00004.
8) D-Erythrose 4-phosphate + Glycerone phosphate => Sedoheptulose 1,7-bisphosphate. Sedoheptulose 1,7-bisphosphate <=> Glycerone phosphate + D-Erythrose 4-phosphate (R01829, EC 4.1.2.13). Catalysed by fructose-bisphosphate aldolase, class II: fbaA.
9) From the product of step 7: D-Erythrose 4-phosphate + D-Fructose 6-phosphate <=> Sedoheptulose 7-phosphate + D-Glyceraldehyde 3-phosphate. Reaction R08575 (tal), as in step 7 of module M00004.
10) From the product of step 8: Sedoheptulose 1,7-bisphosphate => Sedoheptulose 7-phosphate. Reaction R01845. No gene is listed for this step.
11) Sedoheptulose 7-phosphate + D-Glyceraldehyde 3-phosphate <=> D-Ribose 5-phosphate + D-Xylulose 5-phosphate. Reaction R01641 (FO059_08975), as in step 6 of module M00004.
12) D-Ribose 5-phosphate <=> D-Ribulose 5-phosphate. Reaction R01056 (FO059_13025), as in step 5 of module M00004.
13) From the product of step 11: D-Xylulose 5-phosphate <=> D-Ribulose 5-phosphate. Reaction R01529 (rpe), as in step 4 of module M00004.
14) D-Ribulose 5-phosphate => D-Ribulose 1,5-bisphosphate. Reaction R01523. No gene is listed for this step.

[Glyoxylate cycle (module M00012, partly present)]
1) Acetyl-CoA + Oxaloacetate <=> Citrate. Reaction R00351 (FO059_06095, FO059_06100, FO059_17175, FO059_05710), as in step 1 of module M00009.
2) Citrate => cis-Aconitate. Reaction R01325 (FO059_00985, FO059_04560, acnA), as in step 2 of module M00009.
3) cis-Aconitate => Isocitrate. Reaction R01900 (FO059_00985, FO059_04560, acnA), as in step 2 of module M00009.
4) Isocitrate => Glyoxylate. Isocitrate <=> Succinate + Glyoxylate (R00479, EC 4.1.3.1). Catalysed by isocitrate/methylisocitrate lyase: aceA.
5) Acetyl-CoA + Glyoxylate <=> (S)-Malate. (S)-Malate + CoA <=> Acetyl-CoA + H2O + Glyoxylate (R00472, EC 2.3.3.9). Catalysed by malate synthase: FO059_10245.
6) (S)-Malate <=> Oxaloacetate. Reaction R00342. No gene is listed for this step.

[Further reactions]
  Acetyl-CoA => Malonyl-CoA. ATP + Acetyl-CoA + HCO3- <=> ADP + Orthophosphate + Malonyl-CoA (R00742, EC 6.4.1.2). Catalysed by acetyl-CoA/propionyl-CoA/long-chain acyl-CoA carboxylase, biotin carboxylase, biotin carboxyl carrier protein: FO059_04690.
  3-Hydroxypropionyl-CoA => Propenoyl-CoA. 3-Hydroxypropionyl-CoA <=> Propenoyl-CoA + H2O (R03045, EC 4.2.1.17). Catalysed by 3-hydroxyacyl-CoA dehydrogenase / enoyl-CoA hydratase / 3-hydroxybutyryl-CoA epimerase: FO059_05905.
  3-Methylfumaryl-CoA => (3S)-Citramalyl-CoA. 3-Methylfumaryl-CoA + H2O <=> (3S)-Citramalyl-CoA (R09282, EC 4.2.1.153). Catalysed by 3-methylfumaryl-CoA hydratase: FO059_14035.
  Crotonoyl-CoA <=> (S)-3-Hydroxybutanoyl-CoA. (S)-3-Hydroxybutanoyl-CoA <=> Crotonoyl-CoA + H2O (R03026, EC 4.2.1.150, 4.2.1.17). Catalysed by short-chain-enoyl-CoA hydratase: FO059_00835; 3-hydroxyacyl-CoA dehydrogenase / enoyl-CoA hydratase / 3-hydroxybutyryl-CoA epimerase: FO059_05905.
  (S)-3-Hydroxybutanoyl-CoA <=> Acetoacetyl-CoA. (S)-3-Hydroxybutanoyl-CoA + NAD+ <=> Acetoacetyl-CoA + NADH + H+ (R01975, EC 1.1.1.35). Catalysed by 3-hydroxyacyl-CoA dehydrogenase / enoyl-CoA hydratase / 3-hydroxybutyryl-CoA epimerase: FO059_05905; 3-hydroxyacyl-CoA dehydrogenase: FO059_17090.
  Acetoacetyl-CoA <=> Acetyl-CoA. 2 Acetyl-CoA <=> CoA + Acetoacetyl-CoA (R00238, EC 2.3.1.16, 2.3.1.9). Catalysed by acetyl-CoA C-acetyltransferase: FO059_00675, FO059_04955, FO059_05900, FO059_06835, FO059_09515, FO059_11125, FO059_13840, FO059_13880, FO059_15645, FO059_17485.
  (2S)-Ethylmalonyl-CoA <=> (2R)-Ethylmalonyl-CoA (R09979, EC 5.1.99.1). Catalysed by methylmalonyl-CoA/ethylmalonyl-CoA epimerase: mce.
  Pyruvate => Oxaloacetate. ATP + Pyruvate + HCO3- <=> ADP + Orthophosphate + Oxaloacetate (R00344, EC 6.4.1.1). Catalysed by pyruvate carboxylase: FO059_00290, FO059_10810.
  Hydrogen peroxide => Oxygen. 2 Hydrogen peroxide <=> Oxygen + 2 H2O (R00009, EC 1.11.1.6). Catalysed by catalase: FO059_00170, FO059_02535.
  Glycine => L-Serine. 5,10-Methylenetetrahydrofolate + Glycine + H2O <=> Tetrahydrofolate + L-Serine (R00945, EC 2.1.2.1). Catalysed by glycine hydroxymethyltransferase: FO059_07075.
  (S)-Malate <=> Pyruvate. (S)-Malate + NAD+ <=> Pyruvate + CO2 + NADH + H+ (R00214, EC 1.1.1.38). Catalysed by malate dehydrogenase (oxaloacetate-decarboxylating): FO059_07785.
  Acetate => Acetyl-CoA. ATP + Acetate + CoA <=> AMP + Diphosphate + Acetyl-CoA (R00235, EC 6.2.1.1). Catalysed by acetyl-CoA synthetase: FO059_06905, FO059_15555, acs (FO059_16405).
  10-Formyltetrahydrofolate => 5,10-Methenyltetrahydrofolate. 5,10-Methenyltetrahydrofolate + H2O <=> 10-Formyltetrahydrofolate + H+ (R01655, EC 3.5.4.9). Catalysed by methylenetetrahydrofolate dehydrogenase (NADP+) / methenyltetrahydrofolate cyclohydrolase: FO059_04455.
  5,10-Methenyltetrahydrofolate => 5,10-Methylenetetrahydrofolate. 5,10-Methylenetetrahydrofolate + NADP+ <=> 5,10-Methenyltetrahydrofolate + NADPH (R01220, EC 1.5.1.5). Catalysed by methylenetetrahydrofolate dehydrogenase (NADP+) / methenyltetrahydrofolate cyclohydrolase: FO059_04455.
  5,10-Methylenetetrahydrofolate => 5-Methyltetrahydrofolate. 5-Methyltetrahydrofolate + NAD+ <=> 5,10-Methylenetetrahydrofolate + NADH + H+ (R07168, EC 1.5.1.54). Catalysed by methylenetetrahydrofolate reductase (NADH): metF (FO059_11850).
  Propanoyl-CoA => Propenoyl-CoA. Propanoyl-CoA + Oxygen <=> Propenoyl-CoA + Hydrogen peroxide (R12356, EC 1.3.3.6). Catalysed by acyl-CoA oxidase: FO059_03080.
  3-Oxopropanoate => Acetyl-CoA. 3-Oxopropanoate + CoA + NAD+ <=> Acetyl-CoA + CO2 + NADH + H+ (R00705, EC 1.2.1.18, 1.2.1.27). Catalysed by malonate-semialdehyde dehydrogenase (acetylating) / methylmalonate-semialdehyde dehydrogenase: FO059_05620.
  3-Oxopropanoate => Acetyl-CoA. 3-Oxopropanoate + CoA + NADP+ <=> Acetyl-CoA + CO2 + NADPH + H+ (R00706, EC 1.2.1.18). Catalysed by malonate-semialdehyde dehydrogenase (acetylating) / methylmalonate-semialdehyde dehydrogenase: FO059_05620.
  L-Serine => O-Acetyl-L-serine. L-Serine + Acetyl-CoA <=> O-Acetyl-L-serine + CoA (R00586, EC 2.3.1.30). Catalysed by serine O-acetyltransferase: cysE (FO059_01690).
  D-Ribose 5-phosphate <=> 5-Phospho-alpha-D-ribose 1-diphosphate. ATP + D-Ribose 5-phosphate <=> AMP + 5-Phospho-alpha-D-ribose 1-diphosphate (R01049, EC 2.7.6.1). Catalysed by ribose-phosphate pyrophosphokinase: FO059_06680.
  2-Oxoglutarate <=> L-Glutamate. L-Glutamate + NADP+ + H2O <=> 2-Oxoglutarate + Ammonia + NADPH + H+ (R00248, EC 1.4.1.3). Catalysed by glutamate dehydrogenase (NAD(P)+): FO059_17220.
  Pyruvate => Acetyl-CoA. Pyruvate + CoA + NAD+ <=> Acetyl-CoA + CO2 + NADH + H+ (R00209, EC 1.2.1.104). Catalysed by pyruvate dehydrogenase E1 component: aceE (FO059_12210); dihydrolipoyl dehydrogenase: lpdA; pyruvate dehydrogenase E2 component (dihydrolipoyllysine-residue acetyltransferase): sucB (FO059_12060).
  Butanoyl-CoA => Crotonoyl-CoA. Butanoyl-CoA + FAD <=> FADH2 + Crotonoyl-CoA (R01175, EC 1.3.3.6). Catalysed by acyl-CoA oxidase: FO059_03080.
  (S)-3-Hydroxybutanoyl-CoA <=> Acetoacetyl-CoA. (S)-3-Hydroxybutanoyl-CoA + NADP+ <=> Acetoacetyl-CoA + NADPH + H+ (R01976, EC 1.1.1.157). Catalysed by 3-hydroxybutyryl-CoA dehydrogenase: FO059_04775, FO059_11990, FO059_14405.
  2-Oxoglutarate => Succinyl-CoA. 2-Oxoglutarate + CoA + NAD+ <=> Succinyl-CoA + CO2 + NADH + H+ (R08549, EC 1.2.1.105). Catalysed by dihydrolipoyl dehydrogenase: lpdA; multifunctional 2-oxoglutarate metabolism enzyme: FO059_07815.
  alpha-D-Glucose 6-phosphate <=> beta-D-Fructose 6-phosphate (R02740, EC 5.3.1.9). Catalysed by glucose-6-phosphate isomerase: FO059_06305.
  L-Serine => Ammonia + Pyruvate. L-Serine <=> Pyruvate + Ammonia (R00220, EC 4.3.1.19). Catalysed by threonine dehydratase: ilvA (FO059_11690), FO059_13170.
  Formate => CO2. Formate + NAD+ <=> H+ + CO2 + NADH (R00519, EC 1.17.1.9). Catalysed by formate dehydrogenase major subunit: FO059_00955, FO059_00960; formate dehydrogenase iron-sulfur subunit: FO059_00950.
  D-Gluconic acid => 6-Phospho-D-gluconate. ATP + D-Gluconic acid <=> ADP + 6-Phospho-D-gluconate (R01737, EC 2.7.1.12). Catalysed by gluconokinase: FO059_16020.
  Formaldehyde => Formate. 2 Formaldehyde + H2O <=> Formate + Methanol (R00614, EC 1.2.98.1). Catalysed by formaldehyde dismutase / methanol dehydrogenase: mdo (FO059_05730).
  Formaldehyde => Formate. S-(Hydroxymethyl)glutathione + NAD+ <=> S-Formylglutathione + NADH + H+ (R06983, EC 1.1.1.284). Catalysed by S-(hydroxymethyl)glutathione dehydrogenase / alcohol dehydrogenase: FO059_07865.
  Formamide => Formate + Ammonia. Formamide + H2O <=> Formate + Ammonia (R00524, EC 3.5.1.49). Catalysed by formamidase: FO059_09680.

[Modules complete in this genome]
  Serine biosynthesis, glycerate-3P => serine (M00020)
  Cysteine biosynthesis, serine => cysteine (M00021)
  Citrate cycle, first carbon oxidation, oxaloacetate => 2-oxoglutarate (M00010)
  Citrate cycle, second carbon oxidation, 2-oxoglutarate => oxaloacetate (M00011)
  Glycolysis, core module involving three-carbon compounds (M00002)
  Pentose phosphate pathway (Pentose phosphate cycle) (M00004)
  PRPP biosynthesis, ribose-5P => PRPP (M00005)
  Pentose phosphate pathway, oxidative phase, glucose-6P => ribulose-5P (M00006)
  Glycolysis (Embden-Meyerhof pathway), glucose => pyruvate (M00001)
  Pentose phosphate pathway, non-oxidative phase, fructose-6P => ribose-5P (M00007)
  Citrate cycle (TCA cycle, Krebs cycle) (M00009)
  Propanoyl-CoA metabolism, propanoyl-CoA => succinyl-CoA (M00741)
  Glycine cleavage system (M00621)
  Phosphate acetyltransferase-acetate kinase pathway, acetyl-CoA => acetate (M00579)
  Pyruvate oxidation, pyruvate => acetyl-CoA (M00307)
  Methylcitrate cycle (M00982)
